L-homocysteine biosynthesis in an organism or community that the file does not name
Subsystem of filtered-Reactions.tbl (DriesClose/Validation-PaRMMoSaHN), a genome-scale metabolic model of an organism or community that the file does not name. It holds 3 reactions and 8 genes.

reaction | equation | compartment | EC | gene rule | PMID
O-acetyl-L-homoserine:methanethiol 3-amino-3-carboxypropyltransferase | MTTL + O-Acetyl-L-homoserine → H+ + L-Methionine + Acetate | cytosol | 2.5.1.49 | EGBHEG_14115 or EGBHEG_16955 or EGBHEG_23870 or EGBHEG_23875 or EGBHEG_25975 | -
O-acetyl-L-homoserine:hydrogen sulfide S-(3-amino-3-carboxypropyl)transferase | O-Acetyl-L-homoserine + H2S → Acetate + Homocysteine | cytosol | 2.5.1.49 | EGBHEG_14115 or EGBHEG_16955 or EGBHEG_23870 or EGBHEG_23875 or EGBHEG_25975 | -
O3-acetyl-L-serine:thiosulfate 2-amino-2-carboxyethyltransferase (reducing, L-cysteine-forming) | O-Acetyl-L-serine + H2S2O3 + trdrd → H+ + Acetate + L-Cysteine + Sulfite + trdox | cytosol | 2.5.1.49 | EGBHEG_09460 or EGBHEG_14115 or EGBHEG_16955 or EGBHEG_23870 or EGBHEG_23875 or EGBHEG_25830 or EGBHEG_25975 or EGBHEG_25980 | -